AGORA2 Acinetobacter baumannii NIPH 1669: Reactions with no subsystem
Organism: Acinetobacter baumannii NIPH 1669
19 reactions and 7 genes.

1. ATP synthase (four protons for one ATP), periplasmatic
   ADP [cytosol] + 4 H+ [periplasm] + phosphate [cytosol] => ATP [cytosol] + H2O [cytosol] + 3 H+ [cytosol]

2. cytochrome oxidase bd (ubiquinol-8: 2 protons), periplasmatic
   2 H+ [cytosol] + 0.5 O2 [cytosol] + Ubiquinol-8 [cytosol] => H2O [cytosol] + 2 H+ [periplasm] + Ubiquinone-8 [cytosol]

3. FMNH2-dependent monooxygenase, EC 1.14.14.5
   Reduced FMN + Isethionic acid + O2 => FMN + glycolaldehyde + H2O + H+ + Sulfite  (cytosol)
   Genes: F983_RS21810

4. FMNH2-dependent monooxygenase (methanesulfonate), EC 1.14.14.34, 1.14.14.5, 1.14.14.
   Reduced FMN + methanesulfonate + O2 => formaldehyde + FMN + H2O + H+ + Sulfite  (cytosol)
   Genes: F983_RS21810

5. FMNH2-dependent monooxygenase (ethanesulfonate)
   ethanesulfonate + Reduced FMN + O2 => Acetaldehyde + FMN + H2O + H+ + Sulfite  (cytosol)
   Genes: F983_RS21810

6. FMNH2-dependent monooxygenase (butanesulfonate), EC 1.14.14.5
   butanesulfonate + Reduced FMN + O2 => Butanal + FMN + H2O + H+ + Sulfite  (cytosol)
   Genes: F983_RS21810

7. FMN-dependent monooxygenase (hexanesulfonate)
   Reduced FMN + hexanesulfonate + O2 => FMN + H2O + H+ + hexanal + Sulfite  (cytosol)
   Genes: F983_RS21810

8. FMNH2-dependent monooxygenase (sulfoacetate)
   Reduced FMN + O2 + sulfoacetate => FMN + glyoxylate + H2O + H+ + Sulfite  (cytosol)
   Genes: F983_RS21810

9. ferredoxin oxidoreductase, EC 1.18.1.2
   Reduced ferredoxin + NADP+ <=> Oxidized ferredoxin + H+ + NADPH  (cytosol)
   Genes: F983_RS10030 or F983_RS18395

10. hydrogenase (ubiquinone-8: 2 protons), periplasmatic
   Hydrogen [cytosol] + 2 H+ [cytosol] + Ubiquinone-8 [cytosol] => 2 H+ [periplasm] + Ubiquinol-8 [cytosol]

11. NADH dehydrogenase (ubiquinone-8 ), EC 1.6.5.3
   H+ + NADH + Ubiquinone-8 => NAD+ + Ubiquinol-8  (cytosol)
   Genes: F983_RS08980 or F983_RS12255

12. NADH dehydrogenase (ubiquinone-8 & 3.5 protons), periplasmatic
   4.5 H+ [cytosol] + NADH [cytosol] + Ubiquinone-8 [cytosol] => 3.5 H+ [periplasm] + NAD+ [cytosol] + Ubiquinol-8 [cytosol]

13. NADH dehydrogenase (demethylmenaquinone-8 & 0 protons), EC 1.6.5.3
   2-Demethylmenaquinone 8 + H+ + NADH => 2-Demethylmenaquinol 8 + NAD+  (cytosol)
   Genes: F983_RS08980 or F983_RS12255

14. nitrite Reductase (NADH), EC 1.7.1.15
   5 H+ + 3 NADH + Nitrite => 2 H2O + 3 NAD+ + Ammonium  (cytosol)
   Genes: 1217643.3.1445_49.peg or 1217643.3.1446_49.peg

15. Nitrite reductase (NADP), EC 1.7.1.4
   5 H+ + 3 NADPH + Nitrite => 2 H2O + 3 NADP+ + Ammonium  (cytosol)
   Genes: 1217643.3.1445_49.peg or 1217643.3.1446_49.peg

16. Cytochrome oxidase, proton pump (Menaquinol), periplasmatic
   4 H+ [cytosol] + Menaquinol 8 [cytosol] + 0.5 O2 [cytosol] => H2O [cytosol] + 4 H+ [periplasm] + Menaquinone 8 [cytosol]

17. NADH dehydrogenase (menaquinone-8 & 0 protons), EC 1.6.5.3
   H+ + Menaquinone 8 + NADH => Menaquinol 8 + NAD+  (cytosol)
   Genes: F983_RS12255 or F983_RS08980

18. cytochrome oxidase bd (menaquinol-8: 2 protons), periplasmatic
   2 H+ [cytosol] + Menaquinol 8 [cytosol] + 0.5 O2 [cytosol] => H2O [cytosol] + 2 H+ [periplasm] + Menaquinone 8 [cytosol]

19. bio1
   0.0030965 10-Formyltetrahydrofolate + 0.0030965 2-Demethylmenaquinone 8 + 0.0030965 5-Methyltetrahydrofolate + 0.0030965 acyl carrier protein + 0.025011 Peptidoglycan polymer (n subunits) + 0.0030965 Adenosylcobalamin + 0.42793 L-alanine + 0.0030965 S-Adenosyl-L-methionine + 0.2467 L-arginine + 0.20083 L-asparagine + 0.20083 L-aspartate + 40.1102 ATP + 0.0030965 calcium(2+) + 0.0030965 Chloride + 0.010648 cardiolipin (tetraoctadecanoyl, n-C18:0) + 0.010648 cardiolipin (14-methyl-hexadecanoyl, anteiso-C17) + 0.010648 cardiolipin (15-methyl-hexadecanoyl, iso-C17) + 0.0030965 CoA + 0.0030965 Co2+ + 0.025011 core oligosaccharide lipid A + 0.084104 CTP + 0.0030965 Cu2+ + 0.076147 L-cysteine + 0.019451 dATP + 0.012594 dCTP + 0.012594 dGTP + DNA replication + 0.02504 dTDP-L-rhamnose + 0.019451 dTTP + 0.0030965 FAD + 0.0030965 Fe2+ + 0.0030965 Fe3+ + 0.21909 L-glutamine + 0.21909 L-glutamate + 0.50987 Glycine + 0.0030965 Reduced glutathione + 0.13541 GTP + 35.5403 H2O + 0.079264 L-histidine + 0.2418 L-isoleucine + 0.0030965 potassium + 0.02504 KDO(2)-lipid IV(A) with laurate + 0.37539 L-leucine + 0.28544 L-lysine + 0.1278 L-methionine + 0.0030965 magnesium + 0.0030965 Mn2+ + 0.0030965 Menaquinone 8 + 0.0030965 NAD+ + 0.0030965 NADP+ + 0.010648 phosphatidylethanolamine (dioctadecanoyl, n-C18:0) + 0.010648 Phosphatidylethanolamine (14-methyl-hexadecanoyl, anteiso-C17) + 0.010648 Phosphatidylethanolamine (15-methyl-hexadecanoyl, iso-C17) + 0.010648 Phosphatidylglycerol (dioctadecanoyl, n-C18:0) + 0.010648 Phosphatidylglycerol (14-methyl-hexadecanoyl, anteiso-C17) + 0.010648 Phosphatidylglycerol (15-methyl-hexadecanoyl, iso-C17) + 0.15452 L-phenylalanine + 0.0030965 Protoheme + 0.18435 L-proline + Protein biosynthesis + 0.0030965 Putrescine + 0.0030965 Pyridoxal 5-phosphate + 0.0030965 Ubiquinone-8 + 0.0030965 Riboflavin + RNA transcription + 0.17946 L-serine + 0.0030965 Siroheme + 0.0030965 sulfate + 0.0030965 Spermidine + 0.0030965 5,6,7,8-Tetrahydrofolate + 0.0030965 Thiamine diphosphate + 0.21107 L-threonine + 0.047202 L-tryptophan + 0.12068 L-tyrosine + 0.025011 Undecaprenyl diphosphate + 0.090832 UTP + 0.35223 L-valine + 0.0030965 Zinc => 0.025011 Peptidoglycan polymer (n-1 subunits) + 40 ADP + 0.0030965 apoprotein + Produced biomass + 0.0030965 Cobinamide + 0.0030965 5,6-Dimethylbenzimidazole + 40 H+ + 39.9969 phosphate + 0.48461 Diphosphate  (cytosol)

Genes: F983_RS21810, F983_RS10030, F983_RS18395, F983_RS12255, F983_RS08980, 1217643.3.1445_49.peg, 1217643.3.1446_49.peg